Cardiolipin Biosynthesis CL(i-13:0/18:0/i-19:0/i-20:0) (SMP0240153)

Organism: Homo sapiens
Category: Metabolite Pathway / Metabolic

Summary:
Cardiolipin (CL) is an important component of the inner mitochondrial membrane where it constitutes about 20% of the total lipid composition. It is essential for the optimal function of numerous enzymes that are involved in mitochondrial energy metabolism (Wikipedia). Cardiolipin biosynthesis occurs mainly in the mitochondria, but there also exists an alternative synthesis route for CDP-diacylglycerol that takes place in the endoplasmic reticulum. This second route may supplement this pathway. All membrane-localized enzymes are coloured dark green in the image. First, dihydroxyacetone phosphate (or glycerone phosphate) from glycolysis is used by the cytosolic enzyme glycerol-3-phosphate dehydrogenase [NAD(+)] to synthesize sn-glycerol 3-phosphate. Second, the mitochondrial outer membrane enzyme glycerol-3-phosphate acyltransferase esterifies an acyl-group to the sn-1 position of sn-glycerol 3-phosphate to form 1-acyl-sn-glycerol 3-phosphate (lysophosphatidic acid or LPA). Third, the enzyme 1-acyl-sn-glycerol-3-phosphate acyltransferase converts LPA into phosphatidic acid (PA or 1,2-diacyl-sn-glycerol 3-phosphate) by esterifying an acyl-group to the sn-2 position of the glycerol backbone. PA is then transferred to the inner mitochondrial membrane to continue cardiolipin synthesis. Fourth, magnesium-dependent phosphatidate cytidylyltransferase catalyzes the conversion of PA into CDP-diacylglycerol. Fifth, CDP-diacylglycerol--glycerol-3-phosphate 3-phosphatidyltransferase synthesizes phosphatidylglycerophosphate (PGP). Sixth, phosphatidylglycerophosphatase and protein-tyrosine phosphatase dephosphorylates PGP to form phosphatidylglycerol (PG). Last, cardiolipin synthase catalyzes the synthesis of cardiolipin by transferring a phosphatidyl group from a second CDP-diacylglycerol to PG. It requires a divalent metal cation cofactor.

Reactions among these elements:
1. Dihydroxyacetone phosphate + NADH => Glycerol 3-phosphate + NAD; catalyst: Glycerol-3-phosphate dehydrogenase [NAD(+)], cytoplasmic (GPD1)
2. Isotridecanoyl-CoA + Glycerol 3-phosphate => Coenzyme A + LysoPA(i-13:0/0:0); catalyst: Glycerol-3-phosphate acyltransferase (GPAM)

Proteins:
Glycerol-3-phosphate dehydrogenase [NAD(+)], cytoplasmic (GPD1, P21695); 1-Acyl-sn-glycerol-3-phosphate acyltransferase epsilon (AGPAT5, Q9NUQ2); Phosphatidate cytidylyltransferase 2 (CDS2, O95674); CDP-diacylglycerol--glycerol-3-phosphate 3-phosphatidyltransferase, mitochondrial (PGS1, Q32NB8); Phosphatidylglycerophosphatase and protein-tyrosine phosphatase 1 (PTPMT1, Q8WUK0); Cardiolipin synthase (CRLS1, Q9UJA2); Glycerol-3-phosphate acyltransferase

Genes in the diagram:
GPAM

Metabolites:
CDP-DG(i-19:0/i-20:0); Coenzyme A; Cytidine monophosphate; Cytidine triphosphate; Dihydroxyacetone phosphate; Glycerol 3-phosphate; Hydrogen Ion; Isotridecanoyl-CoA; LysoPA(i-13:0/0:0); NAD; NADH; PG(16:0/16:0); Phosphate; Pyrophosphate; Stearoyl-CoA; Water

References:
PMID 16678169, PMID 21173190, PMID 22409430, PMID 16460752, PMID 24549054, PMID 7772607, PMID 14702039, PMID 17974005